Pentose phosphate pathway in an organism or community that the file does not name
Subsystem of 2014_06_23_model (marichards/methanococcus), a genome-scale metabolic model of an organism or community that the file does not name. It holds 5 reactions and 6 genes.
The model file names no subsystems; reactions are grouped by the subsystem or pathway that their identifiers have in BiGG, VMH, KEGG or MetaCyc, so a group may be only a fragment of its pathway.

1. Sedoheptulose-7-phosphate:D-glyceraldehyde-3-phosphate, EC 2.2.1.1
   Sedoheptulose7-phosphate + Glyceraldehyde3-phosphate ⇌ D-Xylulose5-phosphate + ribose-5-phosphate  (cytosol)
   Genes: mmp1113 or mmp1115

2. D-Ribulose-5-phosphate 3-epimerase, EC 5.1.3.1
   D-Ribulose5-phosphate ⇌ D-Xylulose5-phosphate  (cytosol)
   Genes: mmp1114

3. ATP:D-ribose-5-phosphate pyrophosphotransferase, EC 2.7.6.1
   ATP + ribose-5-phosphate ⇌ AMP + PRPP  (cytosol)
   Genes: mmp0410

4. D-Ribose-5-phosphate ketol-isomerase, EC 5.3.1.6
   ribose-5-phosphate ⇌ D-Ribulose5-phosphate  (cytosol)
   Genes: mmp1189

5. Sedoheptulose-7-phosphate:D-glyceraldehyde-3-phosphate, EC 2.2.1.2
   Sedoheptulose7-phosphate + Glyceraldehyde3-phosphate ⇌ D-fructose-6-phosphate + D-Erythrose4-phosphate  (cytosol)
   Genes: mmp1308